A KEGG organism pathway
Organism: Sporosarcina ureae (Prokaryotes > Bacteria > Bacilli > Sporosarcina)
Genes are placed on KEGG's reference pathway by orthology. The organism may not use every step.
Only part of this genome's gene assignments is listed here. (part 1 of 3)

Reaction sequence 1 (genes listed for only part of it)
Step 1: GTP <=> Formamidopyrimidine nucleoside triphosphate. GTP + H2O <=> Formamidopyrimidine nucleoside triphosphate (R00428, EC 3.5.4.16). Catalysed by GTP cyclohydrolase IA: SporoP32a_15745.
Step 2: Formamidopyrimidine nucleoside triphosphate <=> 2,5-Diaminopyrimidine nucleoside triphosphate. Formamidopyrimidine nucleoside triphosphate + H2O <=> 2,5-Diaminopyrimidine nucleoside triphosphate + Formate (R05046, EC 3.5.4.16). Catalysed by GTP cyclohydrolase IA: SporoP32a_15745.
Step 3: 2,5-Diaminopyrimidine nucleoside triphosphate <=> 2,5-Diamino-6-(5'-triphosphoryl-3',4'-trihydroxy-2'-oxopentyl)-amino-4-oxopyrimidine (R05048, EC 3.5.4.16). Catalysed by GTP cyclohydrolase IA: SporoP32a_15745.
Step 4: 2,5-Diamino-6-(5'-triphosphoryl-3',4'-trihydroxy-2'-oxopentyl)-amino-4-oxopyrimidine <=> 7,8-Dihydroneopterin 3'-triphosphate. 7,8-Dihydroneopterin 3'-triphosphate + H2O <=> 2,5-Diamino-6-(5'-triphosphoryl-3',4'-trihydroxy-2'-oxopentyl)-amino-4-oxopyrimidine (R04639, EC 3.5.4.16). Catalysed by GTP cyclohydrolase IA: SporoP32a_15745.
Step 5: 7,8-Dihydroneopterin 3'-triphosphate <=> Dihydroneopterin phosphate. Reaction R04638.
Step 6: Dihydroneopterin phosphate <=> 7,8-Dihydroneopterin. Reaction R04621.
Alternative to steps 5-6: 7,8-Dihydroneopterin 3'-triphosphate <=> 7,8-Dihydroneopterin. 7,8-Dihydroneopterin 3'-triphosphate + 3 H2O <=> 7,8-Dihydroneopterin + 3 Orthophosphate (R04620, EC 3.1.3.1). Catalysed by alkaline phosphatase: SporoP32a_11245.
Step 7: 7,8-Dihydroneopterin <=> 6-(Hydroxymethyl)-7,8-dihydropterin. 7,8-Dihydroneopterin <=> Glycolaldehyde + 6-(Hydroxymethyl)-7,8-dihydropterin (R03504, EC 4.1.2.25). Catalysed by 7,8-dihydroneopterin aldolase/epimerase/oxygenase: SporoP32a_10040.
Step 8: 6-(Hydroxymethyl)-7,8-dihydropterin <=> 6-Hydroxymethyl-7,8-dihydropterin diphosphate. ATP + 6-(Hydroxymethyl)-7,8-dihydropterin <=> AMP + 6-Hydroxymethyl-7,8-dihydropterin diphosphate (R03503, EC 2.7.6.3). Catalysed by 2-amino-4-hydroxy-6-hydroxymethyldihydropteridine diphosphokinase: SporoP32a_10045.
Step 9: From the product of step 7: 6-(Hydroxymethyl)-7,8-dihydropterin <=> Dihydropteroate. 6-(Hydroxymethyl)-7,8-dihydropterin + 4-Aminobenzoate <=> Dihydropteroate + H2O (R03066, EC 2.5.1.15). Catalysed by dihydropteroate synthase: SporoP32a_10035.
Step 10: From the product of step 8: 6-Hydroxymethyl-7,8-dihydropterin diphosphate <=> Dihydropteroate. 6-Hydroxymethyl-7,8-dihydropterin diphosphate + 4-Aminobenzoate <=> Diphosphate + Dihydropteroate (R03067, EC 2.5.1.15). Catalysed by dihydropteroate synthase: SporoP32a_10035.
Step 11: Dihydropteroate <=> Dihydrofolate. ATP + Dihydropteroate + L-Glutamate <=> ADP + Orthophosphate + Dihydrofolate (R02237, EC 6.3.2.12, 6.3.2.17). Catalysed by dihydrofolate synthase / folylpolyglutamate synthase: SporoP32a_02175.
Step 12: Dihydrofolate <=> Tetrahydrofolate. Tetrahydrofolate + NAD+ <=> Dihydrofolate + NADH + H+ (R00936, EC 1.5.1.3). Catalysed by dihydrofolate reductase: SporoP32a_01150. Alternatively: Tetrahydrofolate + NADP+ <=> Dihydrofolate + NADPH + H+ (R00939, EC 1.5.1.3). Catalysed by dihydrofolate reductase: SporoP32a_01150.

Reaction sequence 2
Step 1: Oxaloacetate <=> Phosphoenolpyruvate. ATP + Oxaloacetate <=> ADP + Phosphoenolpyruvate + CO2 (R00341, EC 4.1.1.49). Catalysed by phosphoenolpyruvate carboxykinase (ATP): SporoP32a_03995.
Step 2: Phosphoenolpyruvate <=> 2-Phospho-D-glycerate. 2-Phospho-D-glycerate <=> Phosphoenolpyruvate + H2O (R00658, EC 4.2.1.11). Catalysed by enolase 1/2/3: eno (SporoP32a_05180).
Step 3: 2-Phospho-D-glycerate <=> 3-Phospho-D-glycerate (R01518, EC 5.4.2.11, 5.4.2.12). Catalysed by 2,3-bisphosphoglycerate-independent phosphoglycerate mutase: SporoP32a_05185; 2,3-bisphosphoglycerate-dependent phosphoglycerate mutase: SporoP32a_06665.
Step 4: 3-Phospho-D-glycerate <=> 3-Phospho-D-glyceroyl phosphate. ATP + 3-Phospho-D-glycerate <=> ADP + 3-Phospho-D-glyceroyl phosphate (R01512, EC 2.7.2.3). Catalysed by phosphoglycerate kinase: pgk (SporoP32a_05195).
Step 5: 3-Phospho-D-glyceroyl phosphate <=> D-Glyceraldehyde 3-phosphate. D-Glyceraldehyde 3-phosphate + Orthophosphate + NAD+ <=> 3-Phospho-D-glyceroyl phosphate + NADH + H+ (R01061, EC 1.2.1.12, 1.2.1.59). Catalysed by glyceraldehyde 3-phosphate dehydrogenase (phosphorylating): SporoP32a_05200; glyceraldehyde-3-phosphate dehydrogenase (NAD(P)+) (phosphorylating): SporoP32a_02820. Alternatively: D-Glyceraldehyde 3-phosphate + Orthophosphate + NADP+ <=> 3-Phospho-D-glyceroyl phosphate + NADPH + H+ (R01063, EC 1.2.1.59). Catalysed by glyceraldehyde-3-phosphate dehydrogenase (NAD(P)+) (phosphorylating): SporoP32a_02820.
Step 6: D-Glyceraldehyde 3-phosphate <=> Glycerone phosphate (R01015, EC 5.3.1.1). Catalysed by triosephosphate isomerase (TIM): tpiA (SporoP32a_05190).
Step 7: Glycerone phosphate + D-Glyceraldehyde 3-phosphate <=> D-Fructose 1,6-bisphosphate. D-Fructose 1,6-bisphosphate <=> Glycerone phosphate + D-Glyceraldehyde 3-phosphate (R01068, EC 4.1.2.13). Catalysed by fructose-bisphosphate aldolase, class II: SporoP32a_12070.
Step 8: D-Fructose 1,6-bisphosphate <=> D-Fructose 6-phosphate. D-Fructose 1,6-bisphosphate + H2O <=> D-Fructose 6-phosphate + Orthophosphate (R00762, EC 3.1.3.11). Catalysed by fructose-1,6-bisphosphatase II: glpX (SporoP32a_12085).

Reaction sequence 3 (genes listed for only part of it)
Step 1: GTP <=> 2,5-Diamino-6-(5-phospho-D-ribosylamino)pyrimidin-4(3H)-one. GTP + 4 H2O <=> Formate + 2,5-Diamino-6-(5-phospho-D-ribosylamino)pyrimidin-4(3H)-one + 2 Orthophosphate (R00425, EC 3.5.4.25). Catalysed by 3,4-dihydroxy 2-butanone 4-phosphate synthase / GTP cyclohydrolase II: SporoP32a_03715.
Step 2: 2,5-Diamino-6-(5-phospho-D-ribosylamino)pyrimidin-4(3H)-one <=> 5-Amino-6-(5'-phosphoribosylamino)uracil. Reaction R03459.
Step 3: 5-Amino-6-(5'-phosphoribosylamino)uracil <=> 5-Amino-6-(5'-phospho-D-ribitylamino)uracil. Reaction R03458.
Step 4: 5-Amino-6-(5'-phospho-D-ribitylamino)uracil <=> 5-Amino-6-(1-D-ribitylamino)uracil. Reaction R07280.
Step 5: New starting compound: D-Ribulose 5-phosphate <=> L-3,4-Dihydroxybutan-2-one 4-phosphate. D-Ribulose 5-phosphate <=> L-3,4-Dihydroxybutan-2-one 4-phosphate + Formate (R07281, EC 4.1.99.12). Catalysed by 3,4-dihydroxy 2-butanone 4-phosphate synthase / GTP cyclohydrolase II: SporoP32a_03715.
Step 6: 5-Amino-6-(1-D-ribitylamino)uracil + L-3,4-Dihydroxybutan-2-one 4-phosphate <=> 6,7-Dimethyl-8-(D-ribityl)lumazine. 5-Amino-6-(1-D-ribitylamino)uracil + L-3,4-Dihydroxybutan-2-one 4-phosphate <=> 6,7-Dimethyl-8-(D-ribityl)lumazine + 2 H2O + Orthophosphate (R04457, EC 2.5.1.78). Catalysed by 6,7-dimethyl-8-ribityllumazine synthase: ribH (SporoP32a_03710).
Step 7: 6,7-Dimethyl-8-(D-ribityl)lumazine <=> Riboflavin. Reaction R00066.
Step 8: Riboflavin <=> FMN. ATP + Riboflavin <=> ADP + FMN (R00549, EC 2.7.1.26). Catalysed by riboflavin kinase / FMN adenylyltransferase: SporoP32a_15120.
Step 9: FMN <=> FAD. ATP + FMN <=> Diphosphate + FAD (R00161, EC 2.7.7.2). Catalysed by riboflavin kinase / FMN adenylyltransferase: SporoP32a_15120.

Reaction sequence 4
Step 1: L-Glutamate <=> N-Acetyl-L-glutamate. Acetyl-CoA + L-Glutamate <=> CoA + N-Acetyl-L-glutamate (R00259, EC 2.3.1.1). Catalysed by glutamate N-acetyltransferase / amino-acid N-acetyltransferase: SporoP32a_03835.
Step 2: N-Acetyl-L-glutamate <=> N-Acetyl-L-glutamate 5-phosphate. ATP + N-Acetyl-L-glutamate <=> ADP + N-Acetyl-L-glutamate 5-phosphate (R02649, EC 2.7.2.8). Catalysed by acetylglutamate kinase: SporoP32a_03830.
Step 3: N-Acetyl-L-glutamate 5-phosphate <=> N-Acetyl-L-glutamate 5-semialdehyde. N-Acetyl-L-glutamate 5-semialdehyde + Orthophosphate + NADP+ <=> N-Acetyl-L-glutamate 5-phosphate + NADPH + H+ (R03443, EC 1.2.1.38). Catalysed by N-acetyl-gamma-glutamyl-phosphate reductase: SporoP32a_03840.
Step 4: N-Acetyl-L-glutamate 5-semialdehyde <=> N-Acetylornithine. N-Acetylornithine + 2-Oxoglutarate <=> N-Acetyl-L-glutamate 5-semialdehyde + L-Glutamate (R02283, EC 2.6.1.11). Catalysed by acetylornithine/N-succinyldiaminopimelate aminotransferase: SporoP32a_03825.
Step 5: N-Acetylornithine <=> L-Ornithine. N-Acetylornithine + L-Glutamate <=> L-Ornithine + N-Acetyl-L-glutamate (R02282, EC 2.3.1.35). Catalysed by glutamate N-acetyltransferase / amino-acid N-acetyltransferase: SporoP32a_03835.

Reaction sequence 5
Step 1: GTP <=> (8S)-3',8-Cyclo-7,8-dihydroguanosine 5'-triphosphate. GTP + S-Adenosyl-L-methionine + Reduced acceptor <=> (8S)-3',8-Cyclo-7,8-dihydroguanosine 5'-triphosphate + 5'-Deoxyadenosine + L-Methionine + Acceptor (R09394, EC 4.1.99.22). Catalysed by GTP 3',8-cyclase: SporoP32a_11655.
Step 2: (8S)-3',8-Cyclo-7,8-dihydroguanosine 5'-triphosphate <=> Precursor Z. (8S)-3',8-Cyclo-7,8-dihydroguanosine 5'-triphosphate + H2O <=> Precursor Z + Diphosphate (R11372, EC 4.6.1.17). Catalysed by cyclic pyranopterin monophosphate synthase: SporoP32a_11625.
Step 3: Precursor Z <=> Molybdopterin. Precursor Z + 2 Thiocarboxy-[sulfur-carrier protein] <=> Molybdopterin + 2 Sulfur-carrier protein (R09395, EC 2.8.1.12). Catalysed by molybdopterin synthase catalytic subunit: SporoP32a_11640.
Step 4: Molybdopterin <=> Adenylated molybdopterin. ATP + Molybdopterin <=> Diphosphate + Adenylated molybdopterin (R09726, EC 2.7.7.75). Catalysed by molybdopterin adenylyltransferase: SporoP32a_11615.
Step 5: Adenylated molybdopterin <=> Molybdoenzyme molybdenum cofactor. Adenylated molybdopterin + Molybdate <=> Molybdoenzyme molybdenum cofactor + AMP + H2O (R09735, EC 2.10.1.1). Catalysed by molybdopterin molybdotransferase: SporoP32a_11630.

Reaction sequence 6
Step 1: L-Arginine <=> Agmatine. L-Arginine <=> Agmatine + CO2 (R00566, EC 4.1.1.19). Catalysed by arginine decarboxylase: SporoP32a_06070.
Step 2: Agmatine <=> Putrescine. Agmatine + H2O <=> Putrescine + Urea (R01157, EC 3.5.3.11). Catalysed by agmatinase: SporoP32a_06080.
Step 3: New starting compound: S-Adenosyl-L-methionine <=> S-Adenosylmethioninamine. S-Adenosyl-L-methionine + H+ <=> S-Adenosylmethioninamine + CO2 (R00178, EC 4.1.1.50). Catalysed by S-adenosylmethionine decarboxylase: SporoP32a_06065.
Step 4: S-Adenosylmethioninamine + Putrescine <=> Spermidine. S-Adenosylmethioninamine + Putrescine <=> 5'-Methylthioadenosine + Spermidine (R01920, EC 2.5.1.16). Catalysed by spermidine synthase: SporoP32a_06075.

Reaction sequence 7
Step 1: 3-Methyl-2-oxobutanoic acid + Acetyl-CoA <=> alpha-Isopropylmalate. alpha-Isopropylmalate + CoA <=> Acetyl-CoA + 3-Methyl-2-oxobutanoic acid + H2O (R01213, EC 2.3.3.13). Catalysed by 2-isopropylmalate synthase: SporoP32a_13165.
Step 2: alpha-Isopropylmalate => (2R,3S)-3-Isopropylmalate. alpha-Isopropylmalate <=> 2-Isopropylmaleate + H2O (R03968, EC 4.2.1.33). Catalysed by 3-isopropylmalate/(R)-2-methylmalate dehydratase small subunit: SporoP32a_13180. Then: (2R,3S)-3-Isopropylmalate <=> 2-Isopropylmaleate + H2O (R04001, EC 4.2.1.33). Catalysed by 3-isopropylmalate/(R)-2-methylmalate dehydratase small subunit: SporoP32a_13180.
Step 3: (2R,3S)-3-Isopropylmalate <=> 4-Methyl-2-oxopentanoate. (2R,3S)-3-Isopropylmalate + NAD+ <=> (2S)-2-Isopropyl-3-oxosuccinate + NADH + H+ (R04426, EC 1.1.1.85). Catalysed by 3-isopropylmalate dehydrogenase: SporoP32a_13170. Then: 4-Methyl-2-oxopentanoate + CO2 <=> (2S)-2-Isopropyl-3-oxosuccinate (R01652). Non-enzymatic.

Reaction sequence 8
Step 1: L-Ornithine <=> L-Glutamate 5-semialdehyde. L-Ornithine + 2-Oxoglutarate <=> L-Glutamate 5-semialdehyde + L-Glutamate (R00667, EC 2.6.1.13). Catalysed by ornithine--oxo-acid transaminase: rocD (SporoP32a_04235).
Step 2: L-Glutamate 5-semialdehyde <=> (S)-1-Pyrroline-5-carboxylate. L-Glutamate 5-semialdehyde <=> (S)-1-Pyrroline-5-carboxylate + H2O (R03314). Non-enzymatic.
Step 3: (S)-1-Pyrroline-5-carboxylate <=> L-Proline. L-Proline + NAD+ <=> (S)-1-Pyrroline-5-carboxylate + NADH + H+ (R01248, EC 1.5.1.2). Catalysed by pyrroline-5-carboxylate reductase: SporoP32a_00570. Alternatively: L-Proline + NADP+ <=> (S)-1-Pyrroline-5-carboxylate + NADPH + H+ (R01251, EC 1.5.1.2). Catalysed by pyrroline-5-carboxylate reductase: SporoP32a_00570.
Step 4: L-Proline <=> (S)-1-Pyrroline-5-carboxylate. L-Proline + Quinone <=> (S)-1-Pyrroline-5-carboxylate + Hydroquinone (R01253, EC 1.5.5.2). Catalysed by proline dehydrogenase: SporoP32a_01790.

Reaction sequence 9 (genes listed for only part of it)
Step 1: D-Fructose 6-phosphate + D-Glyceraldehyde 3-phosphate <=> D-Erythrose 4-phosphate + D-Xylulose 5-phosphate (R01067, EC 2.2.1.1). Catalysed by transketolase: SporoP32a_15325.
Step 2: D-Erythrose 4-phosphate + D-Fructose 6-phosphate <=> Sedoheptulose 7-phosphate + D-Glyceraldehyde 3-phosphate. Reaction R08575.
Step 3: Sedoheptulose 7-phosphate + D-Glyceraldehyde 3-phosphate <=> D-Ribose 5-phosphate + D-Xylulose 5-phosphate (R01641, EC 2.2.1.1). Catalysed by transketolase: SporoP32a_15325.
Step 4: D-Xylulose 5-phosphate <=> D-Ribulose 5-phosphate. Reaction R01529.
Step 5: D-Ribulose 5-phosphate <=> D-Ribose 5-phosphate. D-Ribose 5-phosphate <=> D-Ribulose 5-phosphate (R01056, EC 5.3.1.6). Catalysed by ribose 5-phosphate isomerase A: SporoP32a_11155; ribose 5-phosphate isomerase B: SporoP32a_12145.

Reaction sequence 10
Step 1: L-Glutamate <=> L-Glutamyl 5-phosphate. ATP + L-Glutamate <=> ADP + L-Glutamyl 5-phosphate (R00239, EC 2.7.2.11). Catalysed by glutamate 5-kinase: SporoP32a_16155.
Step 2: L-Glutamyl 5-phosphate <=> L-Glutamate 5-semialdehyde. L-Glutamate 5-semialdehyde + Orthophosphate + NADP+ <=> L-Glutamyl 5-phosphate + NADPH + H+ (R03313, EC 1.2.1.41). Catalysed by glutamate-5-semialdehyde dehydrogenase: proA (SporoP32a_16160).
Step 3: L-Glutamate 5-semialdehyde <=> (S)-1-Pyrroline-5-carboxylate. L-Glutamate 5-semialdehyde <=> (S)-1-Pyrroline-5-carboxylate + H2O (R03314). Non-enzymatic.
Step 4: (S)-1-Pyrroline-5-carboxylate <=> L-Proline. Reaction R01251 (SporoP32a_00570), as in step 3 of reaction sequence 8.

Reaction sequence 11 (genes listed for only part of it)
Step 1: Pantothenate <=> D-4'-Phosphopantothenate. Reaction R03018.
Step 2: D-4'-Phosphopantothenate <=> (R)-4'-Phosphopantothenoyl-L-cysteine. CTP + D-4'-Phosphopantothenate + L-Cysteine <=> CMP + Diphosphate + (R)-4'-Phosphopantothenoyl-L-cysteine (R04231, EC 6.3.2.5). Catalysed by phosphopantothenoylcysteine decarboxylase / phosphopantothenate---cysteine ligase: SporoP32a_14645.
Step 3: (R)-4'-Phosphopantothenoyl-L-cysteine <=> Pantetheine 4'-phosphate. (R)-4'-Phosphopantothenoyl-L-cysteine <=> Pantetheine 4'-phosphate + CO2 (R03269, EC 4.1.1.36). Catalysed by phosphopantothenoylcysteine decarboxylase / phosphopantothenate---cysteine ligase: SporoP32a_14645.
Step 4: Pantetheine 4'-phosphate <=> Dephospho-CoA. ATP + Pantetheine 4'-phosphate <=> Diphosphate + Dephospho-CoA (R03035, EC 2.7.7.3). Catalysed by pantetheine-phosphate adenylyltransferase: coaD (SporoP32a_14385).
Step 5: Dephospho-CoA <=> CoA. Reaction R00130.

Reaction sequence 12
Step 1: Carbamoyl phosphate + L-Ornithine <=> L-Citrulline. Carbamoyl phosphate + L-Ornithine <=> Orthophosphate + L-Citrulline (R01398, EC 2.1.3.3). Catalysed by ornithine carbamoyltransferase: SporoP32a_02610.
Step 2: L-Citrulline + L-Aspartate <=> N-(L-Arginino)succinate. ATP + L-Citrulline + L-Aspartate <=> AMP + Diphosphate + N-(L-Arginino)succinate (R01954, EC 6.3.4.5). Catalysed by argininosuccinate synthase: SporoP32a_03615.
Step 3: N-(L-Arginino)succinate <=> L-Arginine + Fumarate. N-(L-Arginino)succinate <=> Fumarate + L-Arginine (R01086, EC 4.3.2.1). Catalysed by argininosuccinate lyase: SporoP32a_03855.

Reaction sequence 13 (genes listed for only part of it)
Step 1: Sulfate <=> Adenylyl sulfate. ATP + Sulfate <=> Diphosphate + Adenylyl sulfate (R00529, EC 2.7.7.4). Catalysed by sulfate adenylyltransferase: sat (SporoP32a_05935).
Step 2: Adenylyl sulfate <=> 3'-Phosphoadenylyl sulfate. ATP + Adenylyl sulfate <=> ADP + 3'-Phosphoadenylyl sulfate (R00509, EC 2.7.1.25). Catalysed by adenylylsulfate kinase: SporoP32a_05940.
Step 3: 3'-Phosphoadenylyl sulfate <=> Sulfite. Reaction R02021.
Step 4: Sulfite <=> Hydrogen sulfide. Reaction R00858 or R00859.

Reaction sequence 14 (genes listed for only part of it)
Step 1: 5-(2-Hydroxyethyl)-4-methylthiazole <=> 4-Methyl-5-(2-phosphooxyethyl)thiazole. ATP + 5-(2-Hydroxyethyl)-4-methylthiazole <=> ADP + 4-Methyl-5-(2-phosphooxyethyl)thiazole (R04448, EC 2.7.1.50). Catalysed by hydroxyethylthiazole kinase: SporoP32a_08455.
Step 2: New starting compound: 4-Amino-5-hydroxymethyl-2-methylpyrimidine <=> 4-Amino-2-methyl-5-(phosphooxymethyl)pyrimidine. Reaction R03471.
Step 3: 4-Amino-2-methyl-5-(phosphooxymethyl)pyrimidine <=> 4-Amino-5-hydroxymethyl-2-methylpyrimidine diphosphate. Reaction R04509.
Step 4: 4-Amino-5-hydroxymethyl-2-methylpyrimidine diphosphate + 4-Methyl-5-(2-phosphooxyethyl)thiazole <=> Thiamin monophosphate. 4-Amino-5-hydroxymethyl-2-methylpyrimidine diphosphate + 4-Methyl-5-(2-phosphooxyethyl)thiazole <=> Diphosphate + Thiamin monophosphate (R03223, EC 2.5.1.3). Catalysed by thiamine-phosphate pyrophosphorylase: thiE (SporoP32a_08465).

Reaction sequence 15 (genes listed for only part of it)
Step 1: alpha-D-Glucose <=> alpha-D-Glucose 6-phosphate. Reaction R01786 or R02189 or R09085.
Step 2: alpha-D-Glucose 6-phosphate <=> D-Fructose 6-phosphate. Reaction R13199.
Step 3: D-Fructose 6-phosphate <=> D-Fructose 1,6-bisphosphate. ATP + D-Fructose 6-phosphate <=> ADP + D-Fructose 1,6-bisphosphate (R00756, EC 2.7.1.11). Catalysed by 6-phosphofructokinase 1: SporoP32a_02895.
Step 4: D-Fructose 1,6-bisphosphate <=> Glycerone phosphate + D-Glyceraldehyde 3-phosphate. Reaction R01068 (SporoP32a_12070), as in step 7 of reaction sequence 2.
Step 5: Glycerone phosphate <=> D-Glyceraldehyde 3-phosphate. Reaction R01015 (tpiA), as in step 6 of reaction sequence 2.
Step 6: D-Glyceraldehyde 3-phosphate <=> 3-Phospho-D-glyceroyl phosphate. Reaction R01061 (SporoP32a_05200, SporoP32a_02820), as in step 5 of reaction sequence 2. Alternatively: Reaction R01063 (SporoP32a_02820), as in step 5 of reaction sequence 2.
Step 7: 3-Phospho-D-glyceroyl phosphate <=> 3-Phospho-D-glycerate. Reaction R01512 (pgk), as in step 4 of reaction sequence 2.
Step 8: 3-Phospho-D-glycerate <=> 2-Phospho-D-glycerate. Reaction R01518 (SporoP32a_05185, SporoP32a_06665), as in step 3 of reaction sequence 2.
Step 9: 2-Phospho-D-glycerate <=> Phosphoenolpyruvate. Reaction R00658 (eno), as in step 2 of reaction sequence 2.
Step 10: Phosphoenolpyruvate <=> Pyruvate. ATP + Pyruvate <=> ADP + Phosphoenolpyruvate (R00200, EC 2.7.1.40). Catalysed by pyruvate kinase: SporoP32a_02890.

Reaction sequence 16 (genes listed for only part of it)
Step 1: 5-Phospho-alpha-D-ribose 1-diphosphate <=> 1-(5-Phospho-D-ribosyl)-ATP. Reaction R01071.
Step 2: 1-(5-Phospho-D-ribosyl)-ATP <=> Phosphoribosyl-AMP. 1-(5-Phospho-D-ribosyl)-ATP + H2O <=> Phosphoribosyl-AMP + Diphosphate (R04035, EC 3.6.1.31). Catalysed by phosphoribosyl-AMP cyclohydrolase / phosphoribosyl-ATP pyrophosphohydrolase: SporoP32a_03570.
Step 3: Phosphoribosyl-AMP <=> 5-(5-Phospho-D-ribosylaminoformimino)-1-(5-phosphoribosyl)-imidazole-4-carboxamide. Phosphoribosyl-AMP + H2O <=> 5-(5-Phospho-D-ribosylaminoformimino)-1-(5-phosphoribosyl)-imidazole-4-carboxamide (R04037, EC 3.5.4.19). Catalysed by phosphoribosyl-AMP cyclohydrolase / phosphoribosyl-ATP pyrophosphohydrolase: SporoP32a_03570.
Step 4: 5-(5-Phospho-D-ribosylaminoformimino)-1-(5-phosphoribosyl)-imidazole-4-carboxamide <=> N-(5'-Phospho-D-1'-ribulosylformimino)-5-amino-1-(5''-phospho-D-ribosyl)-4-imidazolecarboxamide. Reaction R04640.
Step 5: N-(5'-Phospho-D-1'-ribulosylformimino)-5-amino-1-(5''-phospho-D-ribosyl)-4-imidazolecarboxamide <=> D-erythro-1-(Imidazol-4-yl)glycerol 3-phosphate. Reaction R04558.
Step 6: D-erythro-1-(Imidazol-4-yl)glycerol 3-phosphate <=> 3-(Imidazol-4-yl)-2-oxopropyl phosphate. D-erythro-1-(Imidazol-4-yl)glycerol 3-phosphate <=> 3-(Imidazol-4-yl)-2-oxopropyl phosphate + H2O (R03457, EC 4.2.1.19). Catalysed by imidazoleglycerol-phosphate dehydratase: hisB (SporoP32a_03585).
Step 7: 3-(Imidazol-4-yl)-2-oxopropyl phosphate <=> L-Histidinol phosphate. L-Histidinol phosphate + 2-Oxoglutarate <=> 3-(Imidazol-4-yl)-2-oxopropyl phosphate + L-Glutamate (R03243, EC 2.6.1.9). Catalysed by histidinol-phosphate aminotransferase: SporoP32a_03565, SporoP32a_15795.
Step 8: L-Histidinol phosphate <=> L-Histidinol. L-Histidinol phosphate + H2O <=> L-Histidinol + Orthophosphate (R03013, EC 3.1.3.15). Catalysed by histidinol-phosphatase (PHP family): SporoP32a_03605.
Step 9: L-Histidinol <=> L-Histidinal. L-Histidinol + NAD+ <=> L-Histidinal + NADH + H+ (R03012, EC 1.1.1.23). Catalysed by histidinol dehydrogenase: SporoP32a_03590.
Step 10: L-Histidinal <=> L-Histidine. L-Histidinal + H2O + NAD+ <=> L-Histidine + NADH + H+ (R01163, EC 1.1.1.23). Catalysed by histidinol dehydrogenase: SporoP32a_03590.

Reaction sequence 17 (genes listed for only part of it)
Step 1: Cob(II)yrinate a,c diamide <=> Adenosyl cobyrinate a,c diamide. Reaction R12184.
Step 2: Adenosyl cobyrinate a,c diamide <=> Adenosyl cobyrinate hexaamide. Adenosyl cobyrinate a,c diamide + 4 L-Glutamine + 4 ATP + 4 H2O <=> Adenosyl cobyrinate hexaamide + 4 L-Glutamate + 4 Orthophosphate + 4 ADP (R05225, EC 6.3.5.10). Catalysed by adenosylcobyric acid synthase: SporoP32a_11990.
Step 3: Adenosyl cobyrinate hexaamide <=> Adenosyl cobinamide. Reaction R07302.
Step 4: Adenosyl cobinamide <=> Adenosyl cobinamide phosphate. Adenosyl cobinamide + ATP <=> Adenosyl cobinamide phosphate + ADP (R05221, EC 2.7.1.156). Catalysed by adenosylcobinamide kinase / adenosylcobinamide-phosphate guanylyltransferase: SporoP32a_11985. Alternatively: Adenosyl cobinamide + GTP <=> Adenosyl cobinamide phosphate + GDP (R06558, EC 2.7.1.156). Catalysed by adenosylcobinamide kinase / adenosylcobinamide-phosphate guanylyltransferase: SporoP32a_11985.
Step 5: Adenosyl cobinamide phosphate <=> Adenosine-GDP-cobinamide. Adenosyl cobinamide phosphate + GTP <=> Adenosine-GDP-cobinamide + Diphosphate (R05222, EC 2.7.7.62). Catalysed by adenosylcobinamide kinase / adenosylcobinamide-phosphate guanylyltransferase: SporoP32a_11985.
Step 6: New starting compound: Dimethylbenzimidazole <=> N1-(5-Phospho-alpha-D-ribosyl)-5,6-dimethylbenzimidazole. Nicotinate D-ribonucleotide + Dimethylbenzimidazole <=> Nicotinate + N1-(5-Phospho-alpha-D-ribosyl)-5,6-dimethylbenzimidazole + H+ (R04148, EC 2.4.2.21). Catalysed by nicotinate-nucleotide--dimethylbenzimidazole phosphoribosyltransferase: SporoP32a_03765.
Step 7: N1-(5-Phospho-alpha-D-ribosyl)-5,6-dimethylbenzimidazole <=> alpha-Ribazole. Reaction R04594.
Step 8: Adenosine-GDP-cobinamide + alpha-Ribazole <=> Cobamide coenzyme. Cobamide coenzyme + GMP <=> Adenosine-GDP-cobinamide + alpha-Ribazole (R05223, EC 2.7.8.26). Catalysed by adenosylcobinamide-GDP ribazoletransferase: SporoP32a_11995.

Reaction sequence 18 (genes listed for only part of it)
Step 1: beta-D-Glucose 6-phosphate <=> D-Glucono-1,5-lactone 6-phosphate. Reaction R02736 or R10907.
Step 2: D-Glucono-1,5-lactone 6-phosphate <=> 6-Phospho-D-gluconate. Reaction R02035.
Step 3: 6-Phospho-D-gluconate <=> D-Ribulose 5-phosphate. 6-Phospho-D-gluconate + NADP+ <=> D-Ribulose 5-phosphate + CO2 + NADPH + H+ (R01528, EC 1.1.1.44). Catalysed by 6-phosphogluconate dehydrogenase: SporoP32a_11135. Alternatively: 6-Phospho-D-gluconate + NAD+ <=> D-Ribulose 5-phosphate + CO2 + NADH + H+ (R10221, EC 1.1.1.343). Catalysed by 6-phosphogluconate dehydrogenase: SporoP32a_11135.
Step 4: D-Ribulose 5-phosphate <=> D-Xylulose 5-phosphate. Reaction R01529.
Step 5: From the product of step 3: D-Ribulose 5-phosphate <=> D-Ribose 5-phosphate. Reaction R01056 (SporoP32a_11155, SporoP32a_12145), as in step 5 of reaction sequence 9.
Step 6: D-Ribose 5-phosphate + D-Xylulose 5-phosphate <=> Sedoheptulose 7-phosphate + D-Glyceraldehyde 3-phosphate. Reaction R01641 (SporoP32a_15325), as in step 3 of reaction sequence 9.
Step 7: Sedoheptulose 7-phosphate + D-Glyceraldehyde 3-phosphate <=> D-Erythrose 4-phosphate + D-Fructose 6-phosphate. Reaction R08575.
Step 8: D-Erythrose 4-phosphate + D-Xylulose 5-phosphate <=> D-Fructose 6-phosphate + D-Glyceraldehyde 3-phosphate. Reaction R01067 (SporoP32a_15325), as in step 1 of reaction sequence 9.
Step 9: D-Fructose 6-phosphate <=> alpha-D-Glucose 6-phosphate. Reaction R13199.
Step 10: alpha-D-Glucose 6-phosphate <=> beta-D-Glucose 6-phosphate. Reaction R02739.

Reaction sequence 19 (genes listed for only part of it)
Step 1: D-Fructose 6-phosphate <=> D-Glucosamine 6-phosphate. Reaction R00768.
Step 2: D-Glucosamine 6-phosphate <=> alpha-D-Glucosamine 1-phosphate. Reaction R02060.
Step 3: alpha-D-Glucosamine 1-phosphate <=> N-Acetyl-alpha-D-glucosamine 1-phosphate. Acetyl-CoA + alpha-D-Glucosamine 1-phosphate <=> CoA + N-Acetyl-alpha-D-glucosamine 1-phosphate (R05332, EC 2.3.1.157). Catalysed by bifunctional UDP-N-acetylglucosamine pyrophosphorylase / glucosamine-1-phosphate N-acetyltransferase: glmU (SporoP32a_09905).
Step 4: N-Acetyl-alpha-D-glucosamine 1-phosphate <=> UDP-N-acetyl-alpha-D-glucosamine. UTP + N-Acetyl-alpha-D-glucosamine 1-phosphate <=> Diphosphate + UDP-N-acetyl-alpha-D-glucosamine (R00416, EC 2.7.7.23). Catalysed by bifunctional UDP-N-acetylglucosamine pyrophosphorylase / glucosamine-1-phosphate N-acetyltransferase: glmU.
Step 5: UDP-N-acetyl-alpha-D-glucosamine <=> UDP-N-acetyl-3-(1-carboxyvinyl)-D-glucosamine. Phosphoenolpyruvate + UDP-N-acetyl-alpha-D-glucosamine <=> UDP-N-acetyl-3-(1-carboxyvinyl)-D-glucosamine + Orthophosphate (R00660, EC 2.5.1.7). Catalysed by UDP-N-acetylglucosamine 1-carboxyvinyltransferase: SporoP32a_12080.
Step 6: UDP-N-acetyl-3-(1-carboxyvinyl)-D-glucosamine <=> UDP-N-acetylmuramate. UDP-N-acetylmuramate + NAD+ <=> UDP-N-acetyl-3-(1-carboxyvinyl)-D-glucosamine + NADH + H+ (R03191, EC 1.3.1.98). Catalysed by UDP-N-acetylmuramate dehydrogenase: murB (SporoP32a_07765). Alternatively: UDP-N-acetylmuramate + NADP+ <=> UDP-N-acetyl-3-(1-carboxyvinyl)-D-glucosamine + NADPH + H+ (R03192, EC 1.3.1.98). Catalysed by UDP-N-acetylmuramate dehydrogenase: murB.

Reaction sequence 20 (genes listed for only part of it)
Step 1: Ammonia <=> L-Glutamine. ATP + L-Glutamate + Ammonia <=> ADP + Orthophosphate + L-Glutamine (R00253, EC 6.3.1.2). Catalysed by glutamine synthetase: SporoP32a_05005, SporoP32a_06190.
Step 2: L-Glutamine <=> Carbamoyl phosphate. 2 ATP + L-Glutamine + HCO3- + H2O <=> 2 ADP + Orthophosphate + L-Glutamate + Carbamoyl phosphate (R00575, EC 6.3.5.5). Catalysed by carbamoyl-phosphate synthase large subunit: SporoP32a_14605; carbamoyl-phosphate synthase small subunit: SporoP32a_14600.
Step 3: Carbamoyl phosphate <=> L-Citrulline. Reaction R01398 (SporoP32a_02610), as in step 1 of reaction sequence 12.
Step 4: L-Citrulline <=> N-(L-Arginino)succinate. Reaction R01954 (SporoP32a_03615), as in step 2 of reaction sequence 12.
Step 5: N-(L-Arginino)succinate <=> L-Arginine. Reaction R01086 (SporoP32a_03855), as in step 3 of reaction sequence 12.
Step 6: L-Arginine <=> CO2 + Ammonia. Reaction R13308.

Reaction sequence 21
Step 1: Chorismate <=> Prephenate (R01715, EC 5.4.99.5). Catalysed by chorismate mutase: SporoP32a_02015.
Step 2: Prephenate <=> 3-(4-Hydroxyphenyl)pyruvate. Prephenate + NAD+ <=> 3-(4-Hydroxyphenyl)pyruvate + CO2 + NADH + H+ (R01728, EC 1.3.1.12). Catalysed by prephenate dehydrogenase: SporoP32a_15800.
Step 3: 3-(4-Hydroxyphenyl)pyruvate <=> L-Tyrosine. L-Tyrosine + 2-Oxoglutarate <=> 3-(4-Hydroxyphenyl)pyruvate + L-Glutamate (R00734, EC 2.6.1.1, 2.6.1.9). Catalysed by aspartate aminotransferase: SporoP32a_15905; histidinol-phosphate aminotransferase: SporoP32a_03565, SporoP32a_15795.

Reaction sequence 22
Step 1: Dimethylallyl diphosphate + Isopentenyl diphosphate <=> Geranyl diphosphate. Dimethylallyl diphosphate + Isopentenyl diphosphate <=> Diphosphate + Geranyl diphosphate (R01658, EC 2.5.1.1). Catalysed by geranylgeranyl diphosphate synthase, type II: SporoP32a_00445.
Step 2: Geranyl diphosphate + Isopentenyl diphosphate <=> trans,trans-Farnesyl diphosphate. Geranyl diphosphate + Isopentenyl diphosphate <=> Diphosphate + trans,trans-Farnesyl diphosphate (R02003, EC 2.5.1.10). Catalysed by geranylgeranyl diphosphate synthase, type II: SporoP32a_00445.
Step 3: trans,trans-Farnesyl diphosphate + Isopentenyl diphosphate <=> Geranylgeranyl diphosphate. trans,trans-Farnesyl diphosphate + Isopentenyl diphosphate <=> Diphosphate + Geranylgeranyl diphosphate (R02061, EC 2.5.1.29). Catalysed by geranylgeranyl diphosphate synthase, type II: SporoP32a_00445.

Reaction sequence 23 (genes listed for only part of it)
Step 1: UMP <=> UDP. ATP + UMP <=> ADP + UDP (R00158, EC 2.7.4.22). Catalysed by uridylate kinase: pyrH (SporoP32a_15040).
Step 2: UDP <=> UTP. Reaction R00156.
Step 3: UTP <=> CTP. ATP + UTP + Ammonia <=> ADP + Orthophosphate + CTP (R00571, EC 6.3.4.2). Catalysed by CTP synthase: SporoP32a_12055. Alternatively: ATP + UTP + L-Glutamine + H2O <=> ADP + Orthophosphate + CTP + L-Glutamate (R00573, EC 6.3.4.2). Catalysed by CTP synthase: SporoP32a_12055.
Step 4: CTP <=> CDP. Reaction R00570.

Reaction sequence 24 (genes listed for only part of it)
Step 1: 3-Phospho-D-glycerate <=> 3-Phosphonooxypyruvate. 3-Phospho-D-glycerate + NAD+ <=> 3-Phosphonooxypyruvate + NADH + H+ (R01513, EC 1.1.1.95). Catalysed by D-3-phosphoglycerate dehydrogenase / 2-oxoglutarate reductase: SporoP32a_11195.
Step 2: 3-Phosphonooxypyruvate <=> O-Phospho-L-serine. O-Phospho-L-serine + 2-Oxoglutarate <=> 3-Phosphonooxypyruvate + L-Glutamate (R04173, EC 2.6.1.52). Catalysed by phosphoserine aminotransferase: SporoP32a_15370.
Step 3: O-Phospho-L-serine <=> L-Serine. Reaction R00582.

Reaction sequence 25 (genes listed for only part of it)
Step 1: Nitrate <=> Nitrite. Nitrite + Acceptor + H2O <=> Nitrate + Reduced acceptor (R00798, EC 1.7.99.-). Catalysed by nitrate reductase / nitrite oxidoreductase, alpha subunit: narZ (SporoP32a_11565); nitrate reductase / nitrite oxidoreductase, beta subunit: narH (SporoP32a_11570); nitrate reductase gamma subunit: SporoP32a_11580. Alternatively: Nitrate + Hydroquinone <=> Nitrite + Quinone + H2O (R09497, EC 1.7.5.1). Catalysed by nitrate reductase / nitrite oxidoreductase, alpha subunit: narZ; nitrate reductase / nitrite oxidoreductase, beta subunit: narH; nitrate reductase gamma subunit: SporoP32a_11580.
Step 2: Nitrite <=> Ammonia. Reaction R00787 or R05712.

Further reactions
Acetoacetyl-[acp] <=> (3R)-3-Hydroxybutanoyl-[acyl-carrier protein]. (3R)-3-Hydroxybutanoyl-[acyl-carrier protein] + NADP+ <=> Acetoacetyl-[acp] + NADPH + H+ (R04533, EC 1.1.1.100). Catalysed by 3-oxoacyl-[acyl-carrier protein] reductase: SporoP32a_14730.
3-Oxohexanoyl-[acp] <=> (3R)-3-Hydroxyhexanoyl-[acyl-carrier protein]. (3R)-3-Hydroxyhexanoyl-[acyl-carrier protein] + NADP+ <=> 3-Oxohexanoyl-[acp] + NADPH + H+ (R04953, EC 1.1.1.100). Catalysed by 3-oxoacyl-[acyl-carrier protein] reductase: SporoP32a_14730.
3-Oxooctanoyl-[acp] <=> (3R)-3-Hydroxyoctanoyl-[acyl-carrier protein]. (3R)-3-Hydroxyoctanoyl-[acyl-carrier protein] + NADP+ <=> 3-Oxooctanoyl-[acp] + NADPH + H+ (R04536, EC 1.1.1.100). Catalysed by 3-oxoacyl-[acyl-carrier protein] reductase: SporoP32a_14730.
3-Oxodecanoyl-[acp] <=> (3R)-3-Hydroxydecanoyl-[acyl-carrier protein]. (3R)-3-Hydroxydecanoyl-[acyl-carrier protein] + NADP+ <=> 3-Oxodecanoyl-[acp] + NADPH (R04534, EC 1.1.1.100). Catalysed by 3-oxoacyl-[acyl-carrier protein] reductase: SporoP32a_14730.
3-Oxododecanoyl-[acp] <=> (3R)-3-Hydroxydodecanoyl-[acyl-carrier protein]. (3R)-3-Hydroxydodecanoyl-[acyl-carrier protein] + NADP+ <=> 3-Oxododecanoyl-[acp] + NADPH + H+ (R04964, EC 1.1.1.100). Catalysed by 3-oxoacyl-[acyl-carrier protein] reductase: SporoP32a_14730.

This pathway is Metabolic pathways - Sporosarcina ureae.
KEGG pathway sure01100
Class: Pathway map
